# Basal transcription factors - Oryza sativa japonica (Japanese rice) (RAPDB)
KEGG pathway dosa03022
Organism: Oryza sativa japonica (Japanese rice) (RAPDB) (Eukaryotes > Plants > Monocots > Grass family)
Projected from a reference pathway through KEGG orthologs, so not all of it need apply to this organism.
Class: Genetic Information Processing > Transcription

Genes:
* Os05g0292200: Similar to Transcription factor IIA large subunit (TFIIA-L1) [K03122]
* Os01g0970500: Similar to Transcription factor IIA small subunit (Transcription factor IIA gamma subunit) [K03123]
* Os05g0107700: Transcription factor IIA small subunit (Transcription factor IIA gamma subunit) [K03123]
* Os03g0196900: Similar to TFIIB-related protein (Fragment) [K03124]
* Os05g0548200: Similar to Transcription initiation factor IIB (General transcription factor TFIIB) [K03124]
* Os09g0534800: Transcription initiation factor IIB (General transcription factor TFIIB) [K03124]
* Os03g0657000: TATA-binding protein TBP2 [K03120]
* Os10g0432300: Similar to Transcription factor IID, TFIID (Fragment) [K03120]
* Os12g0580300: Similar to TATA-binding protein TBP2 [K03120]
* Os05g0347000: TAFII55 protein conserved region domain containing protein [K03132]
* Os02g0699950: Bromodomain transcription factor containing protein [K14649]
* Os03g0603300: Conserved hypothetical protein [K14649]
* Os12g0574800: Bromodomain transcription factor containing protein [K14649]
* Os09g0431500: Similar to TATA box-binding protein associated factor 10 [K03134]
* Os06g0649500: WD40-like domain containing protein [K03130]
* Os02g0654400: Transcription initiation factor TFIID component TAF4 domain containing protein [K03129]
* Os01g0846900: Transcription initiation factor TFIID domain containing protein [K03126]
* Os01g0858500: Similar to Transcription initiation factor TFIID subunit 12 (Transcription initiation factor TFIID 20/15 kDa subunits) (TAFII-20/TAFII-15) (TAFII20/TAFII15) [K03126]
* Os01g0510800: TATA box binding protein associated factor (TAF) domain containing protein [K03131]
* Os03g0408500: Transcription factor TAFII-31 family protein [K03133]
* Os07g0612500: Transcription factor TAFII-31 family protein [K03133]
* Os01g0680400: TAFII28-like protein family protein [K03135]
* Os01g0338100: Conserved hypothetical protein [K03127]
* Os08g0343300: Transcription factor TFIIE, alpha subunit family protein [K03136]
* Os03g0176100: Conserved hypothetical protein [K03137]
* Os10g0397200: Winged helix repressor DNA-binding domain containing protein [K03137]
* Os10g0188100: Transcription initiation factor IIF, alpha subunit family protein [K03138]
* Os01g0772200: Transcription initiation factor IIF, beta subunit family protein [K03139; EC 5.6.2.-]
* Os05g0509900: Transcription initiation factor IIF, beta subunit family protein [K03139; EC 5.6.2.-]
* Os08g0338200: BSD domain containing protein [K03141]
* Os02g0125800: Transcription factor Tfb4 family protein [K03143]
* Os04g0680000: Transcription factor Tfb2 family protein [K03144]
* Os01g0691600: Similar to DNA repair helicase XPB2 (EC 3.6.1.-) (XPB homolog 2) (ERCC3 homolog 2) (RAD25 homolog 2) (AtXPB2) [K10843; EC 5.6.2.4]
* Os05g0144800: Similar to TFIIH basal transcription factor complex helicase subunit (EC 3.6.1.-) (DNA-repair protein complementing XP-D cells) (Xeroderma pigmentosum group
* complementing: protein) (CXPD) (DNA excision repair protein ERCC-2) [K10844; EC 5.6.2.3]
* Os05g0108500: REX1 DNA Repair family protein [K10845]
* Os05g0198700: REX1 DNA Repair family protein [K10845]
* Os07g0573600: REX1 DNA Repair family protein [K10845]
* Os05g0392300: CDC2+/CDC28-related protein kinase R2 (EC 2.7.1.-) [K02202; EC 2.7.11.22, 2.7.11.23]
* Os06g0171700: Cdk-activating kinase assembly factor (MAT1) family protein [K10842]
* Os11g0473100: Cdk-activating kinase assembly factor (MAT1) family protein [K10842]
* Os03g0737600: Cyclin H-1 [K06634]
